Fructose and mannose metabolism in Colibacter massiliensis (metagenomic species pangenome msp_1040c)
Subsystem of Gut microbiome atlas model msp_1040c, a genome-scale metabolic model of Colibacter massiliensis (metagenomic species pangenome msp_1040c). It holds 7 reactions.
The model file names no subsystems; reactions are grouped by the subsystem or pathway that their identifiers have in BiGG, VMH, KEGG or MetaCyc, so a group may be only a fragment of its pathway.

reaction | equation | compartment | EC | gene rule | PMID
rxn00975: ATP:D-glucose 6-phosphotransferase | ATP + D-Mannose → ADP + D-mannose-6-phosphate | cytosol | 2.7.1.1, 2.7.1.7 | - | -
rxn01329: D-Mannose 6-phosphate 1,6-phosphomutase | D-mannose-6-phosphate ⇌ D-Mannose1-phosphate | cytosol | 5.4.2.8 | - | -
rxn00641: GTP:alpha-D-mannose-1-phosphate guanylyltransferase | GTP + D-Mannose1-phosphate ⇌ PPi + GDP-mannose | cytosol | 2.7.7.13 | - | -
rxn01621: L-Rhamnulose-1-phosphate lactaldehyde-lyase | L-Rhamnulose 1-phosphate ⇌ Glycerone-phosphate + L-Lactaldehyde | cytosol | 4.1.2.19 | - | -
rxn01870: D-Fructose 1-phosphate D-glyceraldehyde-3-phosphate-lyase | D-fructose-1-phosphate → Glycerone-phosphate + D-Glyceraldehyde | cytosol | 4.1.2.13 | - | -
rxn06983: Protein-N(pai)-phosphohistidine:sugar N(pai)-phosphotransferase | H+ + Sorbitol + Protein N-pros-phosphohistidine → Sorbitol 6-phosphate + Protein histidine | cytosol | 2.7.1.69 | - | -
rxn14044: L-fucose:NAD+ 1-oxidoreductase | NAD + L-Fucose ⇌ NADH + H+ + L-Fucono-1,5-lactone | cytosol | 1.1.1.122 | - | -